Methylocella (SergioBordel/ModelsMethanotrophs): Amino sugar and nucleotide sugar metabolism
Organism: an organism or community that the file does not name
10 reactions and 6 genes.
The model file names no subsystems; reactions are grouped by the subsystem or pathway that their identifiers have in BiGG, VMH, KEGG or MetaCyc, so a group may be only a fragment of its pathway.

1. CDPglucose 4,6-hydro-lyase (rxn01750_c0), EC 4.2.1.45
   CDP-glucose -> H2O + CDP-4-dehydro-6-deoxy-D-glucose  (cytosol_0)

2. UDP-N-acetylmuramate:NADP+ oxidoreductase (rxn02285_c0), EC 1.1.1.158, 1.3.1.98
   NADP + UDP-MurNAc <-> NADPH + H+ + UDP-N-acetylglucosamine enolpyruvate  (cytosol_0)

3. Phosphoenolpyruvate UDP N acetyl D glucosamine 1 carboxyvinyl transferase (rxn00461_c0), EC 2.5.1.7
   UDP-N-acetylglucosamine + Phosphoenolpyruvate <-> Phosphate + UDP-N-acetylglucosamine enolpyruvate  (cytosol_0)
   Genes: 6666666_._455589_._peg_._1659

4. chitobiose N acetylglucosaminohydrolase (rxn00016_c0), EC 3.2.1.52
   H2O + Chitobiose -> 2 N-Acetyl-D-glucosamine  (cytosol_0)

5. Acetyl-CoA:D-glucosamine-1-phosphate N-acetyltransferase (rxn03638_c0), EC 2.3.1.157
   Acetyl-CoA + D-Glucosamine1-phosphate -> CoA + H+ + N-Acetyl-D-glucosamine1-phosphate  (cytosol_0)
   Genes: 6666666_._455589_._peg_._812

6. UTP:N-acetyl-alpha-D-glucosamine-1-phosphate uridylyltransferase (rxn00293_c0), EC 2.7.7.23
   UTP + N-Acetyl-D-glucosamine1-phosphate <-> PPi + UDP-N-acetylglucosamine  (cytosol_0)
   Genes: 6666666_._455589_._peg_._245 or 6666666_._455589_._peg_._812

7. UDP-N-acetyl-D-glucosamine 4-epimerase (rxn00295_c0), EC 5.1.3.2, 5.1.3.7
   UDP-N-acetylglucosamine <-> UDP-N-acetyl-D-galactosamine  (cytosol_0)
   Genes: 6666666_._455589_._peg_._4266

8. D-Glucosamine 1-phosphate 1,6-phosphomutase (rxn01485_c0), EC 5.4.2.10
   D-Glucosamine1-phosphate <-> D-Glucosamine phosphate  (cytosol_0)
   Genes: 6666666_._455589_._peg_._3249 or 6666666_._455589_._peg_._895

9. UDP-N-acetyl-D-glucosaminuronate 4-epimerase (rxn14342_c0), EC 5.1.3.-
   UDP-N-acetyl-D-glucosaminouronate <-> UDP-N-acetyl-D-galactosaminuronic acid  (cytosol_0)

10. UDP 4 deoxy 4 formamido L arabinose undecaprenyl phosphate 4 deoxy 4 formamido L arabinosyltransferase (rxn07476_c0), EC 2.4.2.-, 2.7.8.30
   H+ + Undecaprenylphosphate + UDP-L-Ara4FN <-> UDP + Undecaprenyl phosphate alpha-L-Ara4FN  (cytosol_0)